Rhodosporidium toruloides-GEM_v1.3.0 (SysBioChalmers/MESBcourse): Fatty acid degradation (mitochondrial)
Organism: Rhodotorula toruloides NP11
66 reactions and 18 genes.

1. cytoplasmatic carnitine acyltransferase (C16:0), EC 2.3.1.7
   (R)-carnitine + palmitoyl-CoA → O-palmitoylcarnitine + coenzyme A  (cytoplasm)
   Genes: RHTO_01903

2. fatty acylcarnitine transport (C16:0)
   O-palmitoylcarnitine [cytoplasm] + (R)-carnitine [mitochondrion] ⇌ O-palmitoylcarnitine [mitochondrion] + (R)-carnitine [cytoplasm]
   Genes: RHTO_01354

3. mitochondrial carnitine acyltransferase (C16:0), EC 2.3.1.7
   O-palmitoylcarnitine + coenzyme A → palmitoyl-CoA + (R)-carnitine  (mitochondrion)
   Genes: RHTO_01064 and RHTO_01341 and RHTO_00095

4. acetyl-CoA C-acyltransferase (palmitoyl-CoA), EC 2.3.1.16
   3-oxooctadecanoyl-CoA + coenzyme A ⇌ palmitoyl-CoA + acetyl-CoA  (mitochondrion)
   Genes: RHTO_00476

5. acyl-CoA oxidase (palmitoyl-CoA), EC 1.3.3.6
   palmitoyl-CoA + FAD ⇌ hexadec-2-enoyl-CoA + FADH2  (mitochondrion)
   Genes: RHTO_00397 or RHTO_01625 or RHTO_03594 or RHTO_04579 or RHTO_04971 or RHTO_05797 or RHTO_05970 or RHTO_06738

6. 2-enoyl-CoA hydratase (3-hydroxyhexadecanoyl-CoA), EC 4.2.1.119
   hexadec-2-enoyl-CoA + H2O ⇌ (S)-3-hydroxypalmitoyl-CoA  (mitochondrion)
   Genes: RHTO_02517 or RHTO_04298 or RHTO_05407

7. 3-hydroxyacyl-CoA dehydrogenase (3-oxohexadecanoyl-CoA), EC 1.1.1.35
   (S)-3-hydroxypalmitoyl-CoA + NAD ⇌ 3-oxopalmitoyl-CoA + H+ + NADH  (mitochondrion)
   Genes: RHTO_05520

8. acetyl-CoA C-acyltransferase (myristoyl-CoA), EC 2.3.1.16
   3-oxopalmitoyl-CoA + coenzyme A ⇌ myristoyl-CoA + acetyl-CoA  (mitochondrion)
   Genes: RHTO_00476

9. acyl-CoA oxidase (tetradecanoyl-CoA), EC 1.3.3.6
   myristoyl-CoA + FAD ⇌ trans-tetradec-2-enoyl-CoA + FADH2  (mitochondrion)
   Genes: RHTO_00397 or RHTO_01625 or RHTO_03594 or RHTO_04579 or RHTO_04971 or RHTO_05797 or RHTO_05970 or RHTO_06738

10. 2-enoyl-CoA hydratase (3-hydroxytetradecanoyl-CoA), EC 4.2.1.119
   trans-tetradec-2-enoyl-CoA + H2O ⇌ (S)-3-hydroxytetradecanoyl-CoA  (mitochondrion)
   Genes: RHTO_02517 or RHTO_04298 or RHTO_05407

11. 3-hydroxyacyl-CoA dehydrogenase (3-oxotetradecanoyl-CoA), EC 1.1.1.35
   (S)-3-hydroxytetradecanoyl-CoA + NAD ⇌ 3-oxotetradecanoyl-CoA + H+ + NADH  (mitochondrion)
   Genes: RHTO_05520

12. acetyl-CoA C-acyltransferase (lauroyl-CoA), EC 2.3.1.16
   3-oxotetradecanoyl-CoA + coenzyme A ⇌ lauroyl-CoA + acetyl-CoA  (mitochondrion)
   Genes: RHTO_00476

13. acyl-CoA oxidase (lauroyl-CoA), EC 1.3.3.6
   lauroyl-CoA + FAD ⇌ trans-dodec-2-enoyl-CoA + FADH2  (mitochondrion)
   Genes: RHTO_00397 or RHTO_01625 or RHTO_03594 or RHTO_04579 or RHTO_04971 or RHTO_05797 or RHTO_05970 or RHTO_06738

14. 2-enoyl-CoA hydratase (3-hydroxydodecanoyl-CoA), EC 4.2.1.119
   trans-dodec-2-enoyl-CoA + H2O ⇌ (R)-3-hydroxylauroyl-CoA  (mitochondrion)
   Genes: RHTO_02517 or RHTO_04298 or RHTO_05407

15. 3-hydroxyacyl-CoA dehydrogenase (3-oxododecanoyl-CoA), EC 1.1.1.35
   (R)-3-hydroxylauroyl-CoA + NAD ⇌ 3-oxolauroyl-CoA + H+ + NADH  (mitochondrion)
   Genes: RHTO_05520

16. acetyl-CoA C-acyltransferase (decanoyl-CoA), EC 2.3.1.16
   3-oxolauroyl-CoA + coenzyme A ⇌ decanoyl-CoA + acetyl-CoA  (mitochondrion)
   Genes: RHTO_00476

17. acyl-CoA oxidase (decanoyl-CoA), EC 1.3.3.6
   decanoyl-CoA + FAD ⇌ trans-dec-2-enoyl-CoA + FADH2  (mitochondrion)
   Genes: RHTO_00397 or RHTO_01625 or RHTO_03594 or RHTO_04579 or RHTO_04971 or RHTO_05797 or RHTO_05970 or RHTO_06738

18. 2-enoyl-CoA hydratase (3-hydroxydecanoyl-CoA), EC 4.2.1.119
   trans-dec-2-enoyl-CoA + H2O ⇌ (R)-3-hydroxydecanoyl-CoA  (mitochondrion)
   Genes: RHTO_02517 or RHTO_04298 or RHTO_05407

19. 3-hydroxyacyl-CoA dehydrogenase (3-oxodecanoyl-CoA), EC 1.1.1.35
   (R)-3-hydroxydecanoyl-CoA + NAD ⇌ 3-oxodecanoyl-CoA + H+ + NADH  (mitochondrion)
   Genes: RHTO_05520

20. acetyl-CoA C-acyltransferase (octanoyl-CoA), EC 2.3.1.16
   3-oxodecanoyl-CoA + coenzyme A ⇌ octanoyl-CoA + acetyl-CoA  (mitochondrion)
   Genes: RHTO_00476

21. acyl-CoA oxidase (octanoyl-CoA), EC 1.3.3.6
   octanoyl-CoA + FAD ⇌ trans-oct-2-enoyl-CoA + FADH2  (mitochondrion)
   Genes: RHTO_00397 or RHTO_01625 or RHTO_03594 or RHTO_04579 or RHTO_04971 or RHTO_05797 or RHTO_05970 or RHTO_06738

22. 2-enoyl-CoA hydratase (3-hydroxyoctanoyl-CoA), EC 4.2.1.119
   trans-oct-2-enoyl-CoA + H2O ⇌ (R)-3-hydroxyoctanoyl-CoA  (mitochondrion)
   Genes: RHTO_02517 or RHTO_04298 or RHTO_05407

23. 3-hydroxyacyl-CoA dehydrogenase (3-oxooctanoyl-CoA), EC 1.1.1.35
   (R)-3-hydroxyoctanoyl-CoA + NAD ⇌ 3-oxooctanoyl-CoA + H+ + NADH  (mitochondrion)
   Genes: RHTO_05520

24. acetyl-CoA C-acyltransferase (hexanoyl-CoA), EC 2.3.1.16
   3-oxooctanoyl-CoA + coenzyme A ⇌ hexanoyl-CoA + acetyl-CoA  (mitochondrion)
   Genes: RHTO_00476

25. acyl-CoA oxidase (hexanoyl-CoA), EC 1.3.3.6
   hexanoyl-CoA + FAD ⇌ trans-hex-2-enoyl-CoA + FADH2  (mitochondrion)
   Genes: RHTO_00397 or RHTO_01625 or RHTO_03594 or RHTO_04579 or RHTO_04971 or RHTO_05797 or RHTO_05970 or RHTO_06738

26. 2-enoyl-CoA hydratase (3-hydroxyhexanoyl-CoA), EC 4.2.1.119
   trans-hex-2-enoyl-CoA + H2O ⇌ (R)-3-hydroxyhexanoyl-CoA  (mitochondrion)
   Genes: RHTO_02517 or RHTO_04298 or RHTO_05407

27. 3-hydroxyacyl-CoA dehydrogenase (3-oxohexanoyl-CoA), EC 1.1.1.35
   (R)-3-hydroxyhexanoyl-CoA + NAD ⇌ 3-oxohexanoyl-CoA + H+ + NADH  (mitochondrion)
   Genes: RHTO_05520

28. acetyl-CoA C-acyltransferase (butanoyl-CoA), EC 2.3.1.16
   3-oxohexanoyl-CoA + coenzyme A ⇌ butanoyl-CoA + acetyl-CoA  (mitochondrion)
   Genes: RHTO_00476

29. acyl-CoA oxidase (butanoyl-CoA), EC 1.3.3.6
   butanoyl-CoA + FAD ⇌ trans-but-2-enoyl-CoA + FADH2  (mitochondrion)
   Genes: RHTO_00397 or RHTO_01625 or RHTO_03594 or RHTO_04579 or RHTO_04971 or RHTO_05797 or RHTO_05970 or RHTO_06738

30. 2-enoyl-CoA hydratase (3-hydroxybutanoyl-CoA), EC 4.2.1.119
   trans-but-2-enoyl-CoA + H2O ⇌ (R)-3-hydroxybutanoyl-CoA  (mitochondrion)
   Genes: RHTO_02517 or RHTO_04298 or RHTO_05407

31. 3-hydroxyacyl-CoA dehydrogenase (3-oxobutanoyl-CoA), EC 1.1.1.35
   (R)-3-hydroxybutanoyl-CoA + NAD ⇌ acetoacetyl-CoA + H+ + NADH  (mitochondrion)
   Genes: RHTO_05520

32. acetyl-CoA C-acyltransferase (acetyl-CoA), EC 2.3.1.16
   acetoacetyl-CoA + coenzyme A → 2 acetyl-CoA  (mitochondrion)
   Genes: RHTO_00476

33. acetyl-CoA C-acyltransferase (docosanoyl-CoA), EC 2.3.1.16
   3-oxotetracosanoyl-CoA + coenzyme A ⇌ docosanoyl-CoA + acetyl-CoA  (mitochondrion)
   Genes: RHTO_00476

34. acyl-CoA oxidase (docosanoyl-CoA), EC 1.3.3.6
   docosanoyl-CoA + FAD ⇌ trans-docos-2-enoyl-CoA + FADH2  (mitochondrion)
   Genes: RHTO_00397 or RHTO_01625 or RHTO_03594 or RHTO_04579 or RHTO_04971 or RHTO_05797 or RHTO_05970 or RHTO_06738

35. 2-enoyl-CoA hydratase (3-hydroxydocosanoyl-CoA), EC 4.2.1.119
   trans-docos-2-enoyl-CoA + H2O ⇌ (R)-3-hydroxydocosanoyl-CoA  (mitochondrion)
   Genes: RHTO_02517 or RHTO_04298 or RHTO_05407

36. 3-hydroxyacyl-CoA dehydrogenase (3-oxodocosanoyl-CoA), EC 1.1.1.35
   (R)-3-hydroxydocosanoyl-CoA + NAD ⇌ 3-oxodocosanoyl-CoA + H+ + NADH  (mitochondrion)
   Genes: RHTO_05520

37. acetyl-CoA C-acyltransferase (icosanoyl-CoA), EC 2.3.1.16
   3-oxodocosanoyl-CoA + coenzyme A ⇌ icosanoyl-CoA + acetyl-CoA  (mitochondrion)
   Genes: RHTO_00476

38. acyl-CoA oxidase (icosanoyl-CoA), EC 1.3.3.6
   icosanoyl-CoA + FAD ⇌ trans-icos-2-enoyl-CoA + FADH2  (mitochondrion)
   Genes: RHTO_00397 or RHTO_01625 or RHTO_03594 or RHTO_04579 or RHTO_04971 or RHTO_05797 or RHTO_05970 or RHTO_06738

39. 2-enoyl-CoA hydratase (3-hydroxyicosanoyl-CoA), EC 4.2.1.119
   trans-icos-2-enoyl-CoA + H2O ⇌ (R)-3-hydroxyicosanoyl-CoA  (mitochondrion)
   Genes: RHTO_02517 or RHTO_04298 or RHTO_05407

40. 3-hydroxyacyl-CoA dehydrogenase (3-oxoicosanoyl-CoA), EC 1.1.1.35
   (R)-3-hydroxyicosanoyl-CoA + NAD ⇌ 3-oxoicosanoyl-CoA + H+ + NADH  (mitochondrion)
   Genes: RHTO_05520

41. acetyl-CoA C-acyltransferase (stearoyl-CoA), EC 2.3.1.16
   3-oxoicosanoyl-CoA + coenzyme A ⇌ stearoyl-CoA + acetyl-CoA  (mitochondrion)
   Genes: RHTO_00476

42. acyl-CoA oxidase (stearoyl-CoA), EC 1.3.3.6
   stearoyl-CoA + FAD ⇌ trans-octadec-2-enoyl-CoA + FADH2  (mitochondrion)
   Genes: RHTO_00397 or RHTO_01625 or RHTO_03594 or RHTO_04579 or RHTO_04971 or RHTO_05797 or RHTO_05970 or RHTO_06738

43. 2-enoyl-CoA hydratase (3-hydroxyoctadecanoyl-CoA), EC 4.2.1.119
   trans-octadec-2-enoyl-CoA + H2O ⇌ 3-hydroxyoctadecanoyl-CoA  (mitochondrion)
   Genes: RHTO_02517 or RHTO_04298 or RHTO_05407

44. 3-hydroxyacyl-CoA dehydrogenase (3-oxooctadecanoyl-CoA), EC 1.1.1.35
   3-hydroxyoctadecanoyl-CoA + NAD ⇌ 3-oxooctadecanoyl-CoA + H+ + NADH  (mitochondrion)
   Genes: RHTO_05520

45. acetyl-CoA C-acyltransferase (tetracosanoyl-CoA), EC 2.3.1.16
   3-oxohexacosanoyl-CoA + coenzyme A ⇌ tetracosanoyl-CoA + acetyl-CoA  (mitochondrion)
   Genes: RHTO_00476

46. acyl-CoA oxidase (tetracosanoyl-CoA), EC 1.3.3.6
   tetracosanoyl-CoA + FAD ⇌ trans-tetracos-2-enoyl-CoA + FADH2  (mitochondrion)
   Genes: RHTO_00397 or RHTO_01625 or RHTO_03594 or RHTO_04579 or RHTO_04971 or RHTO_05797 or RHTO_05970 or RHTO_06738

47. 2-enoyl-CoA hydratase (3-hydroxytetracosanoyl-CoA), EC 4.2.1.119
   trans-tetracos-2-enoyl-CoA + H2O ⇌ (R)-3-hydroxytetracosanoyl-CoA  (mitochondrion)
   Genes: RHTO_02517 or RHTO_04298 or RHTO_05407

48. 3-hydroxyacyl-CoA dehydrogenase (3-oxotetracosanoyl-CoA), EC 1.1.1.35
   (R)-3-hydroxytetracosanoyl-CoA + NAD ⇌ 3-oxotetracosanoyl-CoA + H+ + NADH  (mitochondrion)
   Genes: RHTO_05520

49. fatty acylcarnitine transport (C18:0)
   O-stearoylcarnitine [cytoplasm] + (R)-carnitine [mitochondrion] ⇌ O-stearoylcarnitine [mitochondrion] + (R)-carnitine [cytoplasm]
   Genes: RHTO_01354

50. mitochondrial carnitine acyltransferase (C18:0), EC 2.3.1.7
   O-stearoylcarnitine + coenzyme A → stearoyl-CoA + (R)-carnitine  (mitochondrion)
   Genes: RHTO_01064 and RHTO_01341 and RHTO_00095

51. fatty acylcarnitine transport (C20:0)
   O-icosanoylcarnitine [cytoplasm] + (R)-carnitine [mitochondrion] ⇌ O-icosanoylcarnitine [mitochondrion] + (R)-carnitine [cytoplasm]
   Genes: RHTO_01354

52. mitochondrial carnitine acyltransferase (C20:0), EC 2.3.1.7
   O-icosanoylcarnitine + coenzyme A → icosanoyl-CoA + (R)-carnitine  (mitochondrion)
   Genes: RHTO_01064 and RHTO_01341 and RHTO_00095

53. fatty acylcarnitine transport (C22:0)
   O-docosanoylcarnitine [cytoplasm] + (R)-carnitine [mitochondrion] ⇌ O-docosanoylcarnitine [mitochondrion] + (R)-carnitine [cytoplasm]
   Genes: RHTO_01354

54. mitochondrial carnitine acyltransferase (C22:0), EC 2.3.1.7
   O-docosanoylcarnitine + coenzyme A → docosanoyl-CoA + (R)-carnitine  (mitochondrion)
   Genes: RHTO_01064 and RHTO_01341 and RHTO_00095

55. fatty acylcarnitine transport (C24:0)
   O-tetracosanoylcarnitine [cytoplasm] + (R)-carnitine [mitochondrion] ⇌ O-tetracosanoylcarnitine [mitochondrion] + (R)-carnitine [cytoplasm]
   Genes: RHTO_01354

56. mitochondrial carnitine acyltransferase (C24:0), EC 2.3.1.7
   O-tetracosanoylcarnitine + coenzyme A → tetracosanoyl-CoA + (R)-carnitine  (mitochondrion)
   Genes: RHTO_01064 and RHTO_01341 and RHTO_00095

57. fatty acylcarnitine transport (C26:0)
   O-hexacosanoylcarnitine [cytoplasm] + (R)-carnitine [mitochondrion] ⇌ O-hexacosanoylcarnitine [mitochondrion] + (R)-carnitine [cytoplasm]
   Genes: RHTO_01354

58. mitochondrial carnitine acyltransferase (C26:0), EC 2.3.1.7
   O-hexacosanoylcarnitine + coenzyme A → hexacosanoyl-CoA + (R)-carnitine  (mitochondrion)
   Genes: RHTO_01064 and RHTO_01341 and RHTO_00095

59. acyl-CoA oxidase (hexacosanoyl-CoA), EC 1.3.3.6
   hexacosanoyl-CoA + FAD ⇌ trans-hexacos-2-enoyl-CoA + FADH2  (mitochondrion)
   Genes: RHTO_00397 or RHTO_01625 or RHTO_03594 or RHTO_04579 or RHTO_04971 or RHTO_05797 or RHTO_05970 or RHTO_06738

60. 2-enoyl-CoA hydratase (3-hydroxyhexacosanoyl-CoA), EC 4.2.1.119
   trans-hexacos-2-enoyl-CoA + H2O ⇌ (S)-3-hydroxyhexacosanoyl-CoA  (mitochondrion)
   Genes: RHTO_02517 or RHTO_04298 or RHTO_05407

61. 3-hydroxyacyl-CoA dehydrogenase (3-oxohexacosanoyl-CoA), EC 1.1.1.35
   (S)-3-hydroxyhexacosanoyl-CoA + NAD ⇌ 3-oxohexacosanoyl-CoA + H+ + NADH  (mitochondrion)
   Genes: RHTO_05520

62. cytoplasmatic carnitine acyltransferase (C18:0), EC 2.3.1.7
   (R)-carnitine + stearoyl-CoA → O-stearoylcarnitine + coenzyme A  (cytoplasm)
   Genes: RHTO_01903

63. cytoplasmatic carnitine acyltransferase (C20:0), EC 2.3.1.7
   (R)-carnitine + icosanoyl-CoA → O-icosanoylcarnitine + coenzyme A  (cytoplasm)
   Genes: RHTO_01903

64. cytoplasmatic carnitine acyltransferase (C22:0), EC 2.3.1.7
   (R)-carnitine + docosanoyl-CoA → O-docosanoylcarnitine + coenzyme A  (cytoplasm)
   Genes: RHTO_01903

65. cytoplasmatic carnitine acyltransferase (C24:0), EC 2.3.1.7
   (R)-carnitine + tetracosanoyl-CoA → O-tetracosanoylcarnitine + coenzyme A  (cytoplasm)
   Genes: RHTO_01903

66. cytoplasmatic carnitine acyltransferase (C26:0), EC 2.3.1.7
   (R)-carnitine + hexacosanoyl-CoA → O-hexacosanoylcarnitine + coenzyme A  (cytoplasm)
   Genes: RHTO_01903

Genes: RHTO_01903, RHTO_01354, RHTO_01064, RHTO_01341, RHTO_00095, RHTO_02517, RHTO_04298, RHTO_05407, RHTO_05520, RHTO_00476, RHTO_00397, RHTO_01625, RHTO_03594, RHTO_04579, RHTO_04971, RHTO_05797, RHTO_05970, RHTO_06738